beta-Alanine metabolism in Brucella melitensis (strain M28)
Subsystem of Path2Models BMID000000142586, a genome-scale metabolic model of Brucella melitensis (strain M28). It holds 10 reactions and 10 genes.
The model assigns no subsystems; reactions are grouped by the KEGG pathway of their KEGG reaction, so a group may be only a fragment of its pathway. Arrows are two-way because the pipeline did not curate directions.

1. 5,6-Dihydrouracil amidohydrolase, EC 3.5.2.2
   H2O + 5,6-dihydrouracil <-> H(+) + N-carbamoyl-beta-alaninate  (intracellular)
   Genes: BM28_A0308
   KEGG R02269

2. 4-aminobutanal:NAD+ 1-oxidoreductase, EC 1.2.1.-, 1.2.1.19, 1.2.1.3
   H2O + 4-ammoniobutanal + NAD(+) <-> 2 H(+) + NADH(2-) + 4-aminobutanoate  (intracellular)
   Genes: BM28_A0219 or BM28_B0873
   KEGG R02549

3. 3-Oxopropanoate:NAD+ oxidoreductase (decarboxylating, CoA-acetylating), EC 1.2.1.-, 1.2.1.18, 1.2.1.27
   CoA + 3-oxopropanoate + NAD(+) <-> NADH(2-) + CO(2) + acetyl-CoA(4-)  (intracellular)
   Genes: BM28_A1824
   KEGG R00705

4. 3-Oxopropanoate:NADP+ oxidoreductase (decarboxylating, CoA-acetylating), EC 1.2.1.-, 1.2.1.18
   CO(2) + acetyl-CoA(4-) + NADPH <-> CoA + 3-oxopropanoate + NADP(+)  (intracellular)
   Genes: BM28_A1824
   KEGG R00706

5. L-Alanine:3-oxopropanoate aminotransferase, EC 2.6.1.18
   3-oxopropanoate + L-alanine zwitterion <-> beta-alanine zwitterion + pyruvate  (intracellular)
   Genes: BM28_B0893
   KEGG R00907

6. (R)-Pantoate:beta-alanine ligase (AMP-forming), EC 6.3.2.1
   H(+) + diphosphate(3-) + AMP + (R)-pantothenate <-> beta-alanine zwitterion + ATP + (R)-pantoate  (intracellular)
   Genes: BM28_A0360
   KEGG R02473

7. L-aspartate 1-carboxy-lyase (beta-alanine-forming), EC 4.1.1.11, 4.1.1.15
   H(+) + L-aspartate(1-) <-> CO(2) + beta-alanine zwitterion  (intracellular)
   Genes: BM28_B0327 or BM28_B0328
   KEGG R00489

8. 3-aminopropanal:NAD+ oxidoreductase, EC 1.2.1.-, 1.2.1.19, 1.2.1.3, 1.2.1.5, 1.2.1.8
   H2O + 3-ammoniopropanal + NAD(+) <-> 2 H(+) + NADH(2-) + beta-alanine zwitterion  (intracellular)
   Genes: BM28_A0219 or BM28_B0873
   KEGG R00904

9. beta-alanine:2-oxoglutarate aminotransferase, EC 2.6.1.19, 2.6.1.55
   3-oxopropanoate + L-glutamate <-> beta-alanine zwitterion + 2-oxoglutarate  (intracellular)
   Genes: BM28_B0893
   KEGG R00908

10. 3-Hydroxypropionyl-CoA hydro-lyase, EC 4.2.1.116, 4.2.1.17
   H2O + acryloyl-CoA(4-) <-> 3-hydroxypropanoyl-CoA(4-)  (intracellular)
   Genes: BM28_A2172 or BM28_B0761
   KEGG R03045

Genes: BM28_A0308, BM28_A0219, BM28_B0873, BM28_A2172, BM28_B0761, BM28_A1824, BM28_B0893, BM28_A0360, BM28_B0327, BM28_B0328